Cardiolipin Biosynthesis CL(16:0/19:0/i-20:0/24:0) (SMP0206887)

Organism: Homo sapiens
Category: Metabolite Pathway / Metabolic

Summary
Cardiolipin (CL) is an important component of the inner mitochondrial membrane where it constitutes about 20% of the total lipid composition. It is essential for the optimal function of numerous enzymes that are involved in mitochondrial energy metabolism (Wikipedia). Cardiolipin biosynthesis occurs mainly in the mitochondria, but there also exists an alternative synthesis route for CDP-diacylglycerol that takes place in the endoplasmic reticulum. This second route may supplement this pathway. All membrane-localized enzymes are coloured dark green in the image. First, dihydroxyacetone phosphate (or glycerone phosphate) from glycolysis is used by the cytosolic enzyme glycerol-3-phosphate dehydrogenase [NAD(+)] to synthesize sn-glycerol 3-phosphate. Second, the mitochondrial outer membrane enzyme glycerol-3-phosphate acyltransferase esterifies an acyl-group to the sn-1 position of sn-glycerol 3-phosphate to form 1-acyl-sn-glycerol 3-phosphate (lysophosphatidic acid or LPA). Third, the enzyme 1-acyl-sn-glycerol-3-phosphate acyltransferase converts LPA into phosphatidic acid (PA or 1,2-diacyl-sn-glycerol 3-phosphate) by esterifying an acyl-group to the sn-2 position of the glycerol backbone. PA is then transferred to the inner mitochondrial membrane to continue cardiolipin synthesis. Fourth, magnesium-dependent phosphatidate cytidylyltransferase catalyzes the conversion of PA into CDP-diacylglycerol. Fifth, CDP-diacylglycerol--glycerol-3-phosphate 3-phosphatidyltransferase synthesizes phosphatidylglycerophosphate (PGP). Sixth, phosphatidylglycerophosphatase and protein-tyrosine phosphatase dephosphorylates PGP to form phosphatidylglycerol (PG). Last, cardiolipin synthase catalyzes the synthesis of cardiolipin by transferring a phosphatidyl group from a second CDP-diacylglycerol to PG. It requires a divalent metal cation cofactor.

References
PMID 16678169, PMID 21173190, PMID 22409430, PMID 18238778, PMID 16460752, PMID 24549054, PMID 7772607, PMID 14702039, PMID 17974005